One subsystem of EMBL GEMs Prevotella oralis ATCC 33269, a genome-scale metabolic model of Prevotella oralis ATCC 33269: 63 reactions and 57 genes.
The model file names no subsystems; reactions are grouped by the subsystem or pathway that their identifiers have in BiGG, VMH, KEGG or MetaCyc, so a group may be only a fragment of its pathway.

- (S)-Propane-1,2-diol [extracellular space] <=> (S)-Propane-1,2-diol [cytosol]. S-Propane-1,2-diol facilitated transport, no gene assigned.
- H+ + L-Lactaldehyde + NADH <=> (S)-Propane-1,2-diol + NAD+ in the cytosol. Lacaldehyde reductase (S-propane-1,2-diol forming) (EC 1.1.1.77), no gene assigned.
- D-Ribulose 5-phosphate <=> D-Arabinose 5-phosphate in the cytosol. Arabinose-5-phosphate isomerase (EC 5.3.1.13), encoded by HMPREF0663_RS09695.
- N-acetylmuramate 6-phosphate + H2O => N-Acetyl-D-glucosamine 6-phosphate + D-Lactate in the cytosol. N-acetylmuramate 6-phosphate hydrolase (EC 4.2.1.126), encoded by murQ.
- N-Acetylneuraminate => N-Acetyl-D-mannosamine + Pyruvate in the cytosol. N-Acetylneuraminate lyase (EC 4.1.3.3), encoded by HMPREF0663_RS02735.
- D-Glyceraldehyde + H+ + NADH <=> Glycerol + NAD+ in the cytosol. Alcohol dehydrogenase (glycerol) (EC 1.1.1.72), no gene assigned.
- ATP + Glycerol => ADP + Glycerol 3-phosphate + H+ in the cytosol. Glycerol kinase (EC 2.7.1.30), encoded by glpK.
- Glycerol 3-phosphate + NADP+ <=> Dihydroxyacetone phosphate + H+ + NADPH in the cytosol. Glycerol-3-phosphate dehydrogenase (NADP) (EC 1.1.1.94), encoded by HMPREF0663_RS07780.
- Dihydroxyacetone phosphate + H2O => Dihydroxyacetone + Phosphate in the cytosol. Alkaline phosphatase (EC 3.1.3.2), encoded by HMPREF0663_RS06690.
- L-Rhamnulose 1-phosphate <=> Dihydroxyacetone phosphate + L-Lactaldehyde in the cytosol. Rhamnulose-1-phosphate aldolase (EC 4.1.2.19), encoded by rhaD.
- D-Tagatose 1,6-biphosphate <=> Dihydroxyacetone phosphate + Glyceraldehyde 3-phosphate in the cytosol. Tagatose-bisphosphate aldolase (EC 4.1.2.40), no gene assigned.
- Glycerol 3-phosphate + H2O => Glycerol + Phosphate in the cytosol. Glycerol-3-phosphatase (EC 3.1.3.21), encoded by HMPREF0663_RS09640.
- D Arabinose <=> D-Ribulose in the cytosol. L-fucose isomerase (EC 5.3.1.3), encoded by mutS.
- H2O + Cyclic diguanosine monophosphate => H+ + 5-Phosphoguanylyl(3->5)guanosine in the cytosol. 3,5-cyclic-nucleotide phosphodiesterase, encoded by porX or rprY.
- ATP + Deoxyribose => 2-Deoxy-D-ribose 5-phosphate + ADP + H+ in the cytosol. Deoxyribokinase (EC 2.7.1.15), encoded by HMPREF0663_RS03930.
- 2-Deoxy-D-ribose 5-phosphate => Acetaldehyde + Glyceraldehyde 3-phosphate in the cytosol. Deoxyribose-phosphate aldolase (EC 4.1.2.4), encoded by deoC.
- D-tartrate => H2O + Oxaloacetate in the cytosol. D(-)-tartrate dehydratase (EC 4.2.1.81), encoded by HMPREF0663_RS02425.
- Butanoyl-CoA + FAD + H2O + NAD+ => Acetoacetyl-CoA + FADH2 + H+ + NADH in the cytosol. Fatty acid oxidation (Butanoyl-CoA ), no gene assigned.
- H2O + Sucrose 6-phosphate => D-Fructose + D-Glucose 6-phosphate in the cytosol. Beta-fructofuranosidase (EC 3.2.1.26), encoded by HMPREF0663_RS01125.
- ATP + D-Fructose => ADP + D-Fructose 6-phosphate + H+ in the cytosol. Hexokinase (D-fructose:ATP) (EC 2.7.1.4), encoded by HMPREF0663_RS03570 or HMPREF0663_RS05240.
- D-Fructose 6-phosphate + H2O => D-Fructose + Phosphate in the cytosol. D-fructose 6-phosphate phosphatase, encoded by HMPREF0663_RS09640.
- D-Glucose <=> D-Fructose in the cytosol. Xylose isomerase (EC 5.3.1.5), no gene assigned.
- D-Mannose 6-phosphate <=> D-Fructose 6-phosphate in the cytosol. Mannose-6-phosphate isomerase (EC 5.3.1.8), encoded by HMPREF0663_RS07225 or gmhB.
- D-Glucose 1-phosphate <=> D-Glucose 6-phosphate in the cytosol. Phosphoglucomutase (EC 5.4.2.5), encoded by HMPREF0663_RS07770.
- D-Glucose 6-phosphate + UDPglucose => H+ + Alpha,alpha'-Trehalose 6-phosphate + UDP in the cytosol. Alpha,alpha-trehalose-phosphate synthase (UDP-forming) (EC 2.4.1.15), no gene assigned.
- H2O + Alpha,alpha'-Trehalose 6-phosphate => D-Glucose 6-phosphate + D-Glucose in the cytosol. Trehalose-6-phosphate hydrolase (EC 3.2.1.93), encoded by HMPREF0663_RS02035 or HMPREF0663_RS02925.
- D-Glucosamine 6-phosphate + H2O => D-Fructose 6-phosphate + Ammonium in the cytosol. Glucosamine-6-phosphate deaminase (EC 3.5.99.6), encoded by HMPREF0663_RS02385 or nagB.
- Alpha-D-Galactose 1-phosphate + H2O => D-Galactose + Phosphate in the periplasm. D-galactose 1-phosphatase (EC 3.1.3.94), encoded by HMPREF0663_RS06000.
- H2O + Melibiose => D-Galactose + D-Glucose in the cytosol. A-galactosidase (melibiose) (EC 3.2.1.22), encoded by HMPREF0663_RS00860 or HMPREF0663_RS03810.
- ATP + D-Galactose <=> ADP + Alpha-D-Galactose 1-phosphate + H+ in the cytosol. Galactokinase (EC 2.7.1.6), encoded by HMPREF0663_RS08165 or galK.
- Galactitol 1-phosphate + NAD+ <=> H+ + NADH + D-Tagatose 6-phosphate in the cytosol. Galactitol-1-phosphate dehydrogenase (EC 1.1.1.251, 1.1.1.), no gene assigned.
- ATP + D-Tagatose 6-phosphate => ADP + H+ + D-Tagatose 1,6-biphosphate in the cytosol. Phosphofructokinase (EC 2.7.1.56), encoded by pfkA.
- D-Glucuronate <=> D-Fructuronate in the cytosol. Glucuronate isomerase (D-glucuronate) (EC 5.3.1.12), encoded by WP_004370305.1 or WP_004370306.1.
- D-Galacturonate <=> D-Tagaturonate in the cytosol. Glucuronate isomerase (D-galacturonate) (EC 5.3.1.12), encoded by WP_004370305.1 or WP_004370306.1.
- H+ + Hydroxypyruvate + NADH => (R)-Glycerate + NAD+ in the cytosol. Hydroxypyruvate reductase (NADH) (EC 1.1.1.81), encoded by HMPREF0663_RS01585 or HMPREF0663_RS10665.
- Myo-Inositol + NADP+ <=> H+ + NADPH + 2-Inosose in the cytosol. Ketoinositol reductase, encoded by HMPREF0663_RS06050.
- H2O + Lactose => D-Galactose + D-Glucose in the cytosol. B-galactosidase (EC 3.2.1.23), encoded by bglX or HMPREF0663_RS02095 or HMPREF0663_RS05340.
- H2O + Lactose => D-Galactose + D-Glucose in the periplasm. B-galactosidase (EC 3.2.1.23), encoded by bglX.
- H2O + Maltoheptaose => D-Glucose + Maltohexaose in the cytosol. Maltodextrin glucosidase (maltoheptaose) (EC 3.2.1.20), encoded by HMPREF0663_RS00860.
- H2O + Maltohexaose => D-Glucose + Maltopentaose in the cytosol. Maltodextrin glucosidase (maltohexaose) (EC 3.2.1.20), encoded by HMPREF0663_RS00860.
- H2O + Maltopentaose => D-Glucose + Maltotetraose in the cytosol. Maltodextrin glucosidase (maltopentaose) (EC 3.2.1.74), encoded by HMPREF0663_RS00860.
- H2O + Maltotetraose => D-Glucose + Maltotriose in the cytosol. Maltodextrin glucosidase (maltotetraose), encoded by HMPREF0663_RS00860.
- H2O + Maltotriose => D-Glucose + Maltose in the cytosol. Maltodextrin glucosidase (maltotriose) (EC 3.2.1.20), encoded by HMPREF0663_RS00860.
- Trehalose <=> Maltose in the cytosol. Maltose trehalose isomerase (EC 5.4.99.16), encoded by HMPREF0663_RS02035 or HMPREF0663_RS02925.
- 2-Oxobutanoate + CoA => Formate + Propanoyl-CoA in the cytosol. 2-Oxobutanoate formate lyase (EC 2.3.1.54), encoded by pflB and pflA.
- 2-Oxobutanoate + CoA + Ferredoxin (oxidized form 4:2) <=> CO2 + H+ + Propanoyl-CoA + Ferredoxin (reduced form 4:2) in the cytosol. Pyruvate synthase, encoded by HMPREF0663_RS01090 and HMPREF0663_RS01095 and HMPREF0663_RS01100 and HMPREF0663_RS01105.
- 4-Methyl-2-oxopentanoate + CoA + Ferredoxin (oxidized form 4:2) <=> CO2 + H+ + Isovaleryl-CoA + Ferredoxin (reduced form 4:2) in the cytosol. 4-methyl-2-oxopentaoate dehydrogenase (ferredoxin), encoded by HMPREF0663_RS01090 and HMPREF0663_RS01095 and HMPREF0663_RS01100 and HMPREF0663_RS01105.
- 3-Methyl-2-oxobutanoate + CoA + Ferredoxin (oxidized form 4:2) <=> CO2 + H+ + Isobutyryl-CoA + Ferredoxin (reduced form 4:2) in the cytosol. 3-methyl-2-oxobutanoate dehydrogenase (ferredoxin), encoded by HMPREF0663_RS01090 and HMPREF0663_RS01095 and HMPREF0663_RS01100 and HMPREF0663_RS01105.
- (S)-3-Methyl-2-oxopentanoate + CoA + Ferredoxin (oxidized form 4:2) <=> CO2 + H+ + 2-Methylbutanoyl-CoA + Ferredoxin (reduced form 4:2) in the cytosol. 3-methyl-2-oxopentanoate dehydrogenase (ferredoxin), encoded by HMPREF0663_RS01090 and HMPREF0663_RS01095 and HMPREF0663_RS01100 and HMPREF0663_RS01105.
- Phosphate + Propanoyl-CoA => CoA + Propanoyl phosphate in the cytosol. Phosphate acetyltransferase (EC 2.3.1.8), encoded by pta.
- ADP + Propanoyl phosphate <=> ATP + Propionate (n-C3:0) in the cytosol. Propionate kinase (EC 2.7.2.15), encoded by HMPREF0663_RS05905.
- ATP + CoA + Phenylacetic acid => AMP + Phenylacetyl-CoA + Diphosphate in the cytosol. Phenylacetate-CoA ligase (EC 6.2.1.30), encoded by HMPREF0663_RS03110.
- D-Mannose 1-phosphate <=> D-Mannose 6-phosphate in the cytosol. Phosphomannomutase (EC 5.4.2.8), encoded by glmM or gmhB or HMPREF0663_RS09225.
- H2O + D-Mannose 6-phosphate => D-Mannose + Phosphate in the cytosol. Mannose 6-phosphate phosphatase, encoded by HMPREF0663_RS09640.
- ATP + D-Mannose => ADP + H+ + D-Mannose 6-phosphate in the cytosol. Hexokinase (D-mannose:ATP) (EC 2.7.1.7), no gene assigned.
- L-Rhamnose <=> L-Rhamnulose in the cytosol. L-rhamnose isomerase (EC 5.3.1.14), encoded by HMPREF0663_RS07130.
- ATP + L-Rhamnulose => ADP + H+ + L-Rhamnulose 1-phosphate in the cytosol. Rhamnulokinase (EC 2.7.1.5), encoded by rhaB.
- H2O + Sucrose => D-Fructose + D-Glucose in the cytosol. Sucrose hydrolyzing enzyme (EC 3.2.1.48), encoded by HMPREF0663_RS01125 or HMPREF0663_RS03585.
- UDPglucose <=> UDPgalactose in the cytosol. UDPglucose 4-epimerase (EC 5.1.3.2), encoded by HMPREF0663_RS04290 or HMPREF0663_RS08175 or HMPREF0663_RS08445 or HMPREF0663_RS08455 or galE.
- D-Xylose <=> D-Xylulose in the cytosol. Xylose isomerase (EC 5.3.1.5), no gene assigned.
- ATP + D-Xylulose => ADP + H+ + D-Xylulose 5-phosphate in the cytosol. Xylulokinase (EC 2.7.1.17), no gene assigned.
- H2O + Alpha-D-Ribose 5-phosphate => Phosphate + D-Ribose in the cytosol. Ribose 5-phosphate phosphatase, encoded by HMPREF0663_RS09640.
- ATP + D-Ribose => ADP + H+ + Alpha-D-Ribose 5-phosphate in the cytosol. Ribokinase (EC 2.7.1.15), encoded by HMPREF0663_RS03930.

Genes: HMPREF0663_RS09695, murQ, HMPREF0663_RS02735, HMPREF0663_RS06690, mutS, porX, rprY, HMPREF0663_RS03930, deoC, HMPREF0663_RS02425, HMPREF0663_RS09640, HMPREF0663_RS01125, HMPREF0663_RS07780, HMPREF0663_RS02385, nagB, HMPREF0663_RS06000, HMPREF0663_RS08165, galK, HMPREF0663_RS00860, HMPREF0663_RS03810, glpK, WP_004370305.1, WP_004370306.1, HMPREF0663_RS03570, HMPREF0663_RS05240, HMPREF0663_RS01585, HMPREF0663_RS10665, HMPREF0663_RS06050, bglX, HMPREF0663_RS02095, HMPREF0663_RS05340, HMPREF0663_RS07225, gmhB, HMPREF0663_RS02035, HMPREF0663_RS02925, pflB, pflA, HMPREF0663_RS03110, pfkA, HMPREF0663_RS07770, glmM, HMPREF0663_RS09225, HMPREF0663_RS01090, HMPREF0663_RS01095, HMPREF0663_RS01100, HMPREF0663_RS01105, HMPREF0663_RS05905, pta, HMPREF0663_RS07130, rhaB, rhaD, HMPREF0663_RS03585, HMPREF0663_RS04290, HMPREF0663_RS08175, HMPREF0663_RS08445, HMPREF0663_RS08455, galE

Subsystem: Alternate Carbon Metabolism